Phospholipid Biosynthesis CL(14:0/15:0cycw5/14:0/17:0cycw7) (SMP0593255)

Organism: Escherichia coli DORA_B_14
Category: Metabolite Pathway / Metabolic

Reactions among these elements:
1. Dihydroxyacetone phosphate + Hydrogen Ion + NADPH => NADP + Glycerol 3-phosphate; enzyme: glycerol-3-phosphate dehydrogenase (aerobic) (gpsA)
2. acyl-[acp]  + Glycerol 3-phosphate => a holo-[acyl-carrier protein] + LysoPA(14:0/0:0); enzyme: glycerol-3-phosphate acyltransferase (plsB)
3. LysoPA(14:0/0:0) + 9,10-Methylenetetradecanoyl-CoA => Coenzyme A + PA(14:0/15:0cycw5); enzyme: 1-acylglycerol-3-phosphate O-acyltransferase (plsC)
4. PA(14:0/15:0cycw5) + Cytidine triphosphate + Hydrogen Ion => CDP-DG(14:0/15:0cycw5) + Pyrophosphate; enzyme: CDP-diglyceride synthetase (cdsA)
5. CDP-DG(14:0/15:0cycw5) + L-Serine => Cytidine monophosphate + Hydrogen Ion + PS(14:0/15:0cycw5); enzyme: phosphatidylserine synthase (pssA)
6. PS(14:0/15:0cycw5) + Hydrogen Ion => PE(14:0/15:0cycw5) + Carbon dioxide; enzyme: phosphatidylserine decarboxylase (psd)
7. LysoPA(14:0/0:0) + acyl-[acp]  => PA(14:0/15:0cycw5) + a holo-[acyl-carrier protein]; enzyme: 1-acylglycerol-3-phosphate O-acyltransferase (plsC)
8. 2 CDP-DG(14:0/17:0cycw7) + Glycerol 3-phosphate => 2 PGP(14:0/17:0cycw7) + Cytidine monophosphate + Hydrogen Ion; enzyme: phosphatidylglycerophosphate synthase (pgsA)
9. PGP(14:0/17:0cycw7) + Water => PG(14:0/17:0cycw7) + Phosphate; enzyme: phosphatidylglycerophosphatase  (pgpB, pgpA)
10. PG(14:0/17:0cycw7) + PE(14:0/15:0cycw5) => Ethanolamine + CL(14:0/15:0cycw5/14:0/17:0cycw7); enzyme: cardiolipin synthase c (clsC)
11. PG(14:0/17:0cycw7) + PG(14:0/15:0cycw5) => Glycerol + CL(14:0/15:0cycw5/14:0/17:0cycw7); enzyme: cardiolipin synthase (clsB, clsA)
12. Tetradecanoyl-CoA  + Glycerol 3-phosphate => Coenzyme A + LysoPA(14:0/0:0); enzyme: Glycerol-3-phosphate acyltransferase, glycerol-3-phosphate acyltransferase (plsB)

Proteins:
Glycerol-3-phosphate dehydrogenase [NAD(P)+] (gpsA, P0A6S7); Glycerol-3-phosphate acyltransferase (plsB, P0A7A7); 1-acyl-sn-glycerol-3-phosphate acyltransferase (plsC, P26647); Phosphatidate cytidylyltransferase (cdsA, P0ABG1); CDP-diacylglycerol--serine O-phosphatidyltransferase (pssA, P23830); Phosphatidylserine decarboxylase proenzyme (psd, P0A8K1); CDP-diacylglycerol--glycerol-3-phosphate 3-phosphatidyltransferase (pgsA, P0ABF8); Phosphatidylglycerophosphatase B (pgpB, P0A924); Phosphatidylglycerophosphatase A (pgpA, P18200); Cardiolipin synthase C (clsC, P75919); Cardiolipin synthase (clsA, P0A6H8); Pyruvate dehydrogenase

Genes in the diagram:
ybhO, cls

Metabolites:
9,10-Methylenetetradecanoyl-CoA; acyl-[acp] ; a holo-[acyl-carrier protein]; CDP-DG(14:0/15:0cycw5); CDP-DG(14:0/17:0cycw7); CL(14:0/15:0cycw5/14:0/17:0cycw7); Cytidine monophosphate; Cytidine triphosphate; Dihydroxyacetone phosphate; Ethanolamine; Glycerol; Glycerol 3-phosphate; L-Serine; LysoPA(14:0/0:0); NADP; NADPH; PA(14:0/15:0cycw5); PE(14:0/15:0cycw5); PG(14:0/15:0cycw5); PG(14:0/17:0cycw7); PGP(14:0/17:0cycw7); PS(14:0/15:0cycw5); Tetradecanoyl-CoA 

Description:
Phospholipids are membrane components in E. coli. The major phospholipids of E. coli are phosphatidylethanolamine, phosphatidylglycerol, and cardiolipin. All phospholipids contain sn-glycerol-3-phosphate esterified with fatty acids at the sn-1 and sn-2 positions. The reaction starts from a glycerone phosphate (dihydroxyacetone phosphate) produced in glycolysis. The glycerone phosphate is transformed into an sn-glycerol 3-phosphate (glycerol 3 phosphate) by NADPH-driven glycerol-3-phosphate dehydrogenase. sn-Glycerol 3-phosphate is transformed to a 1-acyl-sn-glycerol 3-phosphate (lysophosphatidic acid). This can be achieved by an sn-glycerol-3-phosphate acyltransferase that interacts either with a long-chain acyl-CoA or with an acyl-[acp]. The 1-acyl-sn-glycerol 3-phosphate is transformed into a 1,2-diacyl-sn-glycerol 3-phosphate (phosphatidic acid) through a 1-acylglycerol-3-phosphate O-acyltransferase. This compound is then converted into a CPD-diacylglycerol through a CTP phosphatidate cytididyltransferase. CPD-diacylglycerol can be transformed either into an L-1-phosphatidylserine or an L-1-phosphatidylglycerol-phosphate through a phosphatidylserine synthase or a phosphatidylglycerophosphate synthase, respectively. The L-1-phosphatidylserine transforms into L-1-phosphatidylethanolamine through a phosphatidylserine decarboxylase. On the other hand, L-1-phosphatidylglycerol-phosphate gets transformed into an L-1-phosphatidyl-glycerol through a phosphatidylglycerophosphatase. These 2 products combine to produce a cardiolipin and an ethanolamine. The L-1 phosphatidyl-glycerol can also interact with cardiolipin synthase resulting in a glycerol and a cardiolipin.

References:
PMID 8041620, PMID 9278503, PMID 16738553, PMID 10074094, PMID 6251087, PMID 6997313, PMID 1557036, PMID 2995358, PMID 2002065, PMID 9205837, PMID 3042771, PMID 7610040, PMID 3003065, PMID 8195097, PMID 9097040, PMID 2846511, PMID 8940025